A_bin.23 (SizheQiu/OralMicroIX): Tyrosine, Tryptophan, and Phenylalanine Metabolism
Organism: an organism or community that the file does not name
4 reactions and 1 gene.
The model file names no subsystems; reactions are grouped by the subsystem or pathway that their identifiers have in BiGG, VMH, KEGG or MetaCyc, so a group may be only a fragment of its pathway.

1. Shikimate kinase, EC 2.7.1.71
   ATP + Shikimate -> ADP + H+ + Shikimate 5-phosphate  (cytosol)

2. 3-deoxy-D-arabino-heptulosonate 7-phosphate synthetase, EC 2.5.1.54
   D-Erythrose 4-phosphate + H2O + Phosphoenolpyruvate -> 2-Dehydro-3-deoxy-D-arabino-heptonate 7-phosphate + Phosphate  (cytosol)

3. 3-dehydroquinate synthase, EC 4.2.3.4
   2-Dehydro-3-deoxy-D-arabino-heptonate 7-phosphate -> 3-Dehydroquinate + Phosphate  (cytosol)

4. 3-dehydroquinate dehydratase, irreversible, EC 4.2.1.10
   3-Dehydroquinate -> 3-Dehydroshikimate + H2O  (cytosol)
   Genes: k141_2504440_length_5589_cov_5_2599_2